Glycolysis / Gluconeogenesis in an organism or community that the file does not name
Subsystem of . (ModelSEED/MicrobiomeNotebooks), a genome-scale metabolic model of an organism or community that the file does not name. It holds 17 reactions and 29 genes.
The model file names no subsystems; reactions are grouped by the subsystem or pathway that their identifiers have in BiGG, VMH, KEGG or MetaCyc, so a group may be only a fragment of its pathway.

1. D-Glyceraldehyde-3-phosphate:NAD+ oxidoreductase(phosphorylating), EC 1.2.1.12, 1.2.1.59
   NAD + Phosphate + Glyceraldehyde3-phosphate ⇌ NADH + H+ + 1,3-Bisphospho-D-glycerate  (cytosol)
   Genes: DDCNLE_07670 or DDCNLE_13260

2. ATP:3-phospho-D-glycerate 1-phosphotransferase, EC 2.7.2.3
   ATP + 3-Phosphoglycerate ⇌ ADP + 1,3-Bisphospho-D-glycerate  (cytosol)
   Genes: DDCNLE_07890

3. (S)-Lactate:NAD+ oxidoreductase, EC 1.1.1.27
   NAD + L-Lactate ⇌ NADH + Pyruvate + H+  (cytosol)
   Genes: DDCNLE_06885 or DDCNLE_13770

4. pyruvate:thiamin diphosphate acetaldehydetransferase (decarboxylating), EC 1.2.4.1, 2.2.1.6, 4.1.1.1
   Pyruvate + TPP + H+ → CO2 + 2-Hydroxyethyl-ThPP  (cytosol)
   Genes: DDCNLE_00930 or DDCNLE_00925 or DDCNLE_04755

5. pyruvate:ferredoxin 2-oxidoreductase (CoA-acetylating), EC 1.2.7.-, 1.2.7.1
   CoA + Pyruvate + 2 Oxidizedferredoxin → CO2 + Acetyl-CoA + H+ + 2 Reducedferredoxin  (cytosol)
   Genes: DDCNLE_01175 or DDCNLE_01180 or DDCNLE_01185

6. D-glyceraldehyde-3-phosphate aldose-ketose-isomerase, EC 5.3.1.1
   Glyceraldehyde3-phosphate ⇌ Glycerone-phosphate  (cytosol)
   Genes: DDCNLE_07895

7. acetyl-CoA:enzyme N6-(dihydrolipoyl)lysine S-acetyltransferase, EC 2.3.1.12
   CoA + S-Acetyldihydrolipoamide → Acetyl-CoA + Dihydrolipoamide  (cytosol)
   Genes: DDCNLE_14000

8. 2-Phospho-D-glycerate 2,3-phosphomutase, EC 5.4.2.1, 5.4.2.11, 5.4.2.12
   2-Phospho-D-glycerate ⇌ 3-Phosphoglycerate  (cytosol)
   Genes: DDCNLE_00100 or DDCNLE_07060 or DDCNLE_07060 or DDCNLE_07900

9. Ethanol:NAD+ oxidoreductase, EC 1.1.1.1, 1.1.1.71
   NAD + Ethanol ⇌ NADH + H+ + Acetaldehyde  (cytosol)
   Genes: DDCNLE_02975 or DDCNLE_05960 or DDCNLE_07075 or DDCNLE_11400

10. Acetaldehyde:NAD+ oxidoreductase, EC 1.2.1.3, 1.2.1.5
   H2O + NAD + Acetaldehyde → NADH + Acetate + 2 H+  (cytosol)
   Genes: DDCNLE_02965 or DDCNLE_03200

11. Acetate:CoA ligase (AMP-forming), EC 6.2.1.1
   ATP + CoA + Acetate → PPi + AMP + Acetyl-CoA + H+  (cytosol)
   Genes: DDCNLE_06795

12. 2-phospho-D-glycerate hydro-lyase (phosphoenolpyruvate-forming), EC 4.2.1.11
   2-Phospho-D-glycerate ⇌ H2O + Phosphoenolpyruvate  (cytosol)
   Genes: DDCNLE_13550

13. ATP:pyruvate 2-O-phosphotransferase, EC 2.7.1.40
   ADP + Phosphoenolpyruvate + H+ → ATP + Pyruvate  (cytosol)
   Genes: DDCNLE_01560

14. alpha-D-Glucose 1-phosphate 1,6-phosphomutase, EC 5.4.2.2, 5.4.2.5
   Glucose-1-phosphate ⇌ D-glucose-6-phosphate  (cytosol)
   Genes: DDCNLE_04575 or DDCNLE_13930

15. D-glucose 1-epimerase, EC 5.1.3.3
   D-Glucose ⇌ beta-D-Glucose  (cytosol)
   Genes: DDCNLE_03875

16. D-glyceraldehyde 3-phosphate:NADP+ oxidoreductase, EC 1.2.1.9
   H2O + NADP + Glyceraldehyde3-phosphate → NADPH + 2 H+ + 3-Phosphoglycerate  (cytosol)
   Genes: DDCNLE_03465

17. phosphoglucose mutase, EC 5.4.2.2
   Glucose-1-phosphate ⇌ 6-O-phosphonato-alpha-D-glucopyranose  (cytosol)
   Genes: DDCNLE_04575 or DDCNLE_13930